GCA_900106755.1 (dienerlab/2026_strain_course): pyruvate fermentation to ethanol I
Organism: an organism or community that the file does not name
22 reactions and 4 genes.

1. Acetyl-CoA:formate C-acetyltransferase (rxn00157_c0), EC 2.3.1.54
   Pyruvate + CoA → Acetyl-CoA + Formate  (cytosol)
   Genes: FNNN01000006_1_137

2. acetaldehyde:NAD+ oxidoreductase (CoA-acetylating) (rxn00171_c0), EC 1.2.1.10
   NAD + CoA + Acetaldehyde ⇌ H+ + NADH + Acetyl-CoA  (cytosol)

3. Ethanol:NAD+ oxidoreductase (rxn00543_c0), EC 1.1.1.1
   NAD + Ethanol ⇌ H+ + NADH + Acetaldehyde  (cytosol)
   Genes: FNNN01000042_1_20

4. Glycerol:NAD+ oxidoreductase (rxn00763_c0), EC 1.1.1.21
   NAD + Glycerol ⇌ H+ + NADH + D-Glyceraldehyde  (cytosol)
   Genes: FNNN01000006_1_124 or FNNN01000020_1_7 or FNNN01000042_1_20

5. butanal:NAD+ oxidoreductase (CoA-acylating) (rxn00869_c0), EC 1.2.1.10
   NAD + CoA + Butanal ⇌ H+ + NADH + Butyryl-CoA  (cytosol)

6. Retinol:NAD+ oxidoreductase (rxn01530_c0), EC 1.1.1.1
   NAD + Retinol ⇌ H+ + NADH + Retinal  (cytosol)
   Genes: FNNN01000042_1_20

7. (R)-Mevalonate:NAD+ oxidoreductase (rxn01608_c0), EC 1.1.1.1
   NADH + Mevaldate → NAD + Mevalonic acid  (cytosol)
   Genes: FNNN01000042_1_20

8. Propane-1,3-diol:NAD+ 1-oxidoreductase (rxn01710_c0), EC 1.1.1.1
   H+ + NADH + Propanal ⇌ NAD + Optal  (cytosol)
   Genes: FNNN01000042_1_20

9. Phenylethylalcohol:NAD+ oxidoreductase (rxn01902_c0), EC 1.1.1.1
   NAD + 2-phenylethanol ⇌ H+ + NADH + alpha-Tolualdehyde  (cytosol)
   Genes: FNNN01000042_1_20

10. 4-Hydroxyphenylethanol:NAD+ oxidoreductase (rxn02996_c0), EC 1.1.1.1
   NAD + Tyrosol ⇌ H+ + NADH + 4-Hydroxyphenylacetaldehyde  (cytosol)
   Genes: FNNN01000042_1_20

11. rxn03282 (rxn03282_c0), EC 1.1.1.1
   NAD + 5beta-Cholestane-3alpha,7alpha,26-triol ⇌ H+ + NADH + 3alpha,7alpha-Dihydroxy-5beta-cholestan-26-al  (cytosol)
   Genes: FNNN01000042_1_20

12. 3,4-Dihydroxyphenylethyleneglycol:NAD+ oxidoreductase (rxn03333_c0), EC 1.1.1.1
   NAD + 3,4-Dihydroxyphenylethyleneglycol ⇌ H+ + NADH + 3,4-Dihydroxymandelaldehyde  (cytosol)
   Genes: FNNN01000042_1_20

13. 3-Methylbutanol:NAD(P) oxidoreductase (rxn03955_c0), EC 1.1.1.1
   NAD + Isoamyl alcohol ⇌ H+ + NADH + 3-Methylbutanal  (cytosol)
   Genes: FNNN01000042_1_20

14. 1-hydroxymethylnaphthalene:NAD+ oxidoreductase (rxn04726_c0), EC 1.1.1.1
   NAD + 1-Naphthalenemethanol ⇌ H+ + NADH + 1-Naphthaldehyde  (cytosol)
   Genes: FNNN01000042_1_20

15. (2-naphthyl)methanol:NAD+ oxidoreductase (rxn04736_c0), EC 1.1.1.1
   NAD + (2-Naphthyl)methanol ⇌ H+ + NADH + 2-Naphthaldehyde  (cytosol)
   Genes: FNNN01000042_1_20

16. propanoyl-CoA:formate C-propanoyltransferase (rxn04794_c0), EC 2.3.1.-, 2.3.1.54
   CoA + 2-Oxobutyrate → Formate + Propionyl-CoA  (cytosol)
   Genes: FNNN01000006_1_137

17. Trichloroethanol:NAD+ oxidoreductase (rxn04908_c0), EC 1.1.1.1
   H+ + NADH + Chloral hydrate → H2O + NAD + Trichloroethanol  (cytosol)
   Genes: FNNN01000042_1_20

18. alcophosphamide:NAD+ oxidoreductase (rxn11809_c0), EC 1.1.1.1
   H+ + NADH + Aldophosphamide ⇌ NAD + Alcophosphamide  (cytosol)
   Genes: FNNN01000042_1_20

19. 2-phenyl-1,3-propanediol monocarbamate:NAD+ oxidoreductase (rxn11834_c0), EC 1.1.1.1
   NAD + 2-Phenyl-1,3-propanediol monocarbamate ⇌ H+ + NADH + 3-Carbamoyl-2-phenylpropionaldehyde  (cytosol)
   Genes: FNNN01000042_1_20

20. 4-hydroxy-5-phenyltetrahydro-1,3-oxazin-2-one:NAD+ oxidoreductase (rxn11838_c0), EC 1.1.1.1
   NAD + 4-Hydroxy-5-phenyltetrahydro-1,3-oxazin-2-one ⇌ H+ + NADH + 5-Phenyl-1,3-oxazinane-2,4-dione  (cytosol)
   Genes: FNNN01000042_1_20

21. trans-3-Chloro-2-propene-1-ol:NAD+ oxidoreductase (rxn14054_c0), EC 1.1.1.1
   NAD + trans-3-Chloro-2-propene-1-ol ⇌ H+ + NADH + 3-Chloroallyl aldehyde  (cytosol)
   Genes: FNNN01000042_1_20

22. cis-3-Chloro-2-propene-1-ol:NAD+ oxidoreductase (rxn14089_c0), EC 1.1.1.1
   NAD + cis-3-Chloro-2-propene-1-ol ⇌ H+ + NADH + cis-3-Chloroallyl aldehyde  (cytosol)
   Genes: FNNN01000042_1_20

Genes: FNNN01000006_1_137, FNNN01000042_1_20, FNNN01000006_1_124, FNNN01000020_1_7